SRR9206021.asm1 (Gibbons-Lab/2021_microbiome_course_data): Aromatic Compound degradation
Organism: an organism or community that the file does not name
6 reactions and 3 genes.
The model file names no subsystems; reactions are grouped by the subsystem or pathway that their identifiers have in BiGG, VMH, KEGG or MetaCyc, so a group may be only a fragment of its pathway.

- ATP + Benzoate + Coenzyme A + 4 H+ → AMP + Benzoyl-CoA + Diphosphate in the cytosol. Benzoate CoA ligase (EC 6.2.1.25), encoded by k141_127_193.
- Coenzyme A + 4 H+ + O-Succinylbenzoyl-CoA ⇌ Benzoyl-CoA + Succinyl-CoA in the cytosol. Benzoylsuccinyl-CoA thiolase, no gene assigned.
- Benzoate + 4 H+ + Succinyl-CoA ⇌ Benzoyl-CoA + Succinate in the cytosol. Succinyl:benzoate CoA transferase, encoded by k141_42_24.
- 4-Hydroxybenzoate + Succinyl-CoA ⇌ 4 hydroxybenoyl CoA + Succinate in the cytosol. Succinyl:4-hydroxybenzoate CoA transferase, encoded by k141_42_24.
- 4-Hydroxybenzoate + ATP + Coenzyme A → 4 hydroxybenoyl CoA + AMP + Diphosphate in the cytosol. 4-hydroxybenzoate--coenzyme A ligase (EC 6.2.1.27), encoded by k141_127_193.
- (Hydroxymethylphenyl)succinyl-CoA + Nicotinamide adenine dinucleotide ⇌ H+ + Nicotinamide adenine dinucleotide - reduced + O-Succinylbenzoyl-CoA in the cytosol. 2-[hydroxy(phenyl)methyl]-succinyl-CoA dehydrogenase, encoded by k141_100_34.